SRR9220299.asm1 (Gibbons-Lab/2021_microbiome_course_data): Transport of unknown mechanism
Organism: an organism or community that the file does not name
4 reactions.
The model file names no subsystems; reactions are grouped by the subsystem or pathway that their identifiers have in BiGG, VMH, KEGG or MetaCyc, so a group may be only a fragment of its pathway.

1. Acetamide transport, extracellular
   Acetamide [extracellular space] → Acetamide [cytosol]
   MetaNetX MNXR95496

2. Release of biotin across the basolatral membrane
   Biotin [cytosol] ⇌ Biotin [extracellular space]
   Rhea 28458, 28459; MetaNetX MNXR96333

3. IBTOLt
   Isobutanol [cytosol] → Isobutanol [extracellular space]

4. Thiamine transprot (passive - red blood cell)
   Thiamin [extracellular space] ⇌ Thiamin [cytosol]
   MetaNetX MNXR131128